Tyrosine metabolism in Acinetobacter baumannii NIPH 601
Subsystem of AGORA2 Acinetobacter baumannii NIPH 601, a genome-scale metabolic model of Acinetobacter baumannii NIPH 601, version 2.01. It holds 9 reactions and 16 genes.

1. 5 carboxymethyl 2 hydroxymuconate delta isomerase, EC 5.3.3.10
   5-Carboxymethyl-2-hydroxymuconate <-> 5-Carboxy-2-oxohept-3-enedioate  (cytosol)
   Genes: F918_RS11415
   MetaNetX MNXR81415

2. Arogenate dehydrogenase (NAD+), EC 1.3.1.43
   L-Arogenate + Nicotinamide adenine dinucleotide <-> Carbon dioxide + Nicotinamide adenine dinucleotide - reduced + L-tyrosine  (cytosol)
   Genes: 1217637.3.1131_23.peg
   MetaNetX MNXR7251

3. Tyrosine Transaminase, EC 2.6.1.1, 2.6.1.5, 2.6.1.57, 2.6.1.9
   2-Oxoglutarate + L-tyrosine <-> 3-(4-hydroxyphenyl)pyruvate + L-glutamate  (cytosol)
   Genes: 1217637.3.107_21.peg or 1217637.3.1110_21.peg or 1217637.3.1111_21.peg or 1217637.3.1484_21.peg or 1217637.3.1487_21.peg or 1217637.3.2095_21.peg or 1217637.3.2111_21.peg or 1217637.3.2907_20.peg or 1217637.3.3336_21.peg or 1217637.3.3471_16.peg or 1217637.3.44_21.peg
   KEGG R00734; MetaNetX MNXR105000

4. 4-Hydroxyphenylpyruvate:Oxygen Oxidoreductase, EC 1.13.11.27
   3-(4-hydroxyphenyl)pyruvate + O2 -> Carbon dioxide + homogentisate  (cytosol)
   Genes: F918_RS05090
   Rhea 16192; KEGG R02521; MetaNetX MNXR94843

5. indolepyruvate ferredoxin oxidoreductase (hydroxyphenylpyvurate), EC 1.2.7.8
   3-(4-hydroxyphenyl)pyruvate + Coenzyme A + Oxidized ferredoxin + proton <-> Carbon dioxide + Reduced ferredoxin + 4-Hydroxyphenylacetyl-CoA  (cytosol)

6. phenylacetate-CoA ligase (hydroxyphenylacetate), EC 6.2.1.-
   4-hydroxyphenylacetate + ATP + Coenzyme A <-> AMP + 4-Hydroxyphenylacetyl-CoA + Diphosphate  (cytosol)

7. prephenate dehydrogenase, EC 1.3.1.12
   Nicotinamide adenine dinucleotide + Prephenate -> 3-(4-hydroxyphenyl)pyruvate + Carbon dioxide + Nicotinamide adenine dinucleotide - reduced  (cytosol)
   Genes: 1217637.3.1131_23.peg
   MetaNetX MNXR4402

8. PrephenateNADP+ oxidoreductase(decarboxylating), EC 1.3.1.13
   Nicotinamide adenine dinucleotide phosphate + Prephenate -> 3-(4-hydroxyphenyl)pyruvate + Carbon dioxide + Nicotinamide adenine dinucleotide phosphate - reduced  (cytosol)
   Genes: F918_RS10420
   MetaNetX MNXR4403

9. Tyramine:Oxygen Oxidoreductase (Deaminating) (Flavin-Containing) (Cytosol), EC 1.4.3.21, 1.4.3.4, 1.4.9.2, 1.4.99.4
   Water + O2 + Tyramine -> (4-hydroxyphenyl)acetaldehyde + Hydrogen peroxide + Ammonium  (cytosol)
   Genes: F918_RS12870
   KEGG R02382; MetaNetX MNXR104996